. (ModelSEED/MicrobiomeNotebooks): Glycine, serine and threonine metabolism
Organism: an organism or community that the file does not name
23 reactions and 25 genes.
The model file names no subsystems; reactions are grouped by the subsystem or pathway that their identifiers have in BiGG, VMH, KEGG or MetaCyc, so a group may be only a fragment of its pathway.

1. ATP:L-aspartate 4-phosphotransferase (rxn00337_c0), EC 2.7.2.4
   ATP + L-Aspartate <-> ADP + 4-Phospho-L-aspartate  (cytosol)
   Genes: LIDFCI_10450 or LIDFCI_21410 or LIDFCI_22015

2. L-Aspartate-4-semialdehyde:NADP+ oxidoreductase (phosphorylating) (rxn01643_c0), EC 1.2.1.11
   NADPH + H+ + 4-Phospho-L-aspartate -> NADP + Phosphate + L-Aspartate4-semialdehyde  (cytosol)
   Genes: LIDFCI_15820

3. L-Homoserine:NAD+ oxidoreductase (rxn01301_c0), EC 1.1.1.3
   NAD + L-Homoserine <-> NADH + H+ + L-Aspartate4-semialdehyde  (cytosol)
   Genes: LIDFCI_22015

4. L-Homoserine:NADP+ oxidoreductase (rxn01302_c0), EC 1.1.1.3
   NADP + L-Homoserine <-> NADPH + H+ + L-Aspartate4-semialdehyde  (cytosol)
   Genes: LIDFCI_22015

5. ATP:(R)-glycerate 3-phosphotransferase (rxn01102_c0), EC 2.7.1.31
   ATP + Glycerate -> ADP + H+ + 3-Phosphoglycerate  (cytosol)
   Genes: LIDFCI_18970 or LIDFCI_20040

6. 3-Phospho-D-glycerate:NAD+ 2-oxidoreductase (rxn01101_c0), EC 1.1.1.95
   NAD + 3-Phosphoglycerate <-> NADH + H+ + 3-Phosphonooxypyruvate  (cytosol)
   Genes: LIDFCI_06275 or LIDFCI_06550

7. 3-Phosphoserine:2-oxoglutarate aminotransferase (rxn02914_c0), EC 2.6.1.52
   2-Oxoglutarate + phosphoserine <-> L-Glutamate + 3-Phosphonooxypyruvate  (cytosol)
   Genes: LIDFCI_06545

8. D-Glycerate:NADP+ 2-oxidoreductase (rxn01013_c0), EC 1.1.1.79, 1.1.1.81
   NADP + Glycerate <-> NADPH + H+ + Hydroxypyruvate  (cytosol)
   Genes: LIDFCI_17680

9. D-Glycerate:NAD+ 2-oxidoreductase (rxn01011_c0), EC 1.1.1.26, 1.1.1.29, 1.1.1.81
   NAD + Glycerate <-> NADH + H+ + Hydroxypyruvate  (cytosol)
   Genes: LIDFCI_17680 or LIDFCI_06275

10. O-phospho-L-serine phosphohydrolase (rxn00420_c0), EC 3.1.3.3
   H2O + phosphoserine -> Phosphate + L-Serine  (cytosol)
   Genes: LIDFCI_07895

11. L-serine ammonia-lyase (rxn00165_c0), EC 4.2.1.13, 4.3.1.17, 4.3.1.19
   L-Serine -> NH3 + Pyruvate  (cytosol)
   Genes: LIDFCI_03615 and LIDFCI_03615

12. L-Serine:pyruvate aminotransferase (rxn00422_c0), EC 2.6.1.51
   Pyruvate + L-Serine -> L-Alanine + Hydroxypyruvate  (cytosol)

13. 5,10-Methylenetetrahydrofolate:glycine hydroxymethyltransferase (rxn00692_c0), EC 2.1.2.1
   H2O + Glycine + 5-10-Methylenetetrahydrofolate <-> L-Serine + Tetrahydrofolate  (cytosol)
   Genes: LIDFCI_08475

14. L-serine hydro-lyase [adding 1-C-(indol-3-yl)glycerol 3-phosphate; L-tryptophan and glyceraldehyde-3-phosphate-forming] (rxn01964_c0), EC 4.2.1.20
   L-Serine + Indoleglycerol phosphate -> H2O + L-Tryptophan + Glyceraldehyde3-phosphate  (cytosol)
   Genes: LIDFCI_09590 and LIDFCI_09560

15. S-aminomethyldihydrolipoylprotein:(6S)-tetrahydrofolate aminomethyltransferase (ammonia-forming) (rxn06600_c0), EC 2.1.2.10
   Tetrahydrofolate + S-Aminomethyldihydrolipoylprotein -> NH3 + 5-10-Methylenetetrahydrofolate + Dihydrolipolprotein  (cytosol)
   Genes: LIDFCI_03090 and LIDFCI_21430

16. dihydrolipoylprotein:NAD+ oxidoreductase (rxn06493_c0), EC 1.8.1.4
   NAD + Dihydrolipolprotein <-> NADH + H+ + Lipoylprotein  (cytosol)
   Genes: LIDFCI_18265

17. glycine:lipoylprotein oxidoreductase (decarboxylating and acceptor-aminomethylating) (rxn06377_c0), EC 1.4.4.2
   Glycine + H+ + Lipoylprotein -> CO2 + S-Aminomethyldihydrolipoylprotein  (cytosol)
   Genes: LIDFCI_06580

18. O-phospho-L-homoserine phosphate-lyase (adding water;L-threonine-forming) (rxn01069_c0), EC 4.2.3.1, 4.2.99.2
   H2O + O-Phospho-L-homoserine -> Phosphate + L-Threonine  (cytosol)
   Genes: LIDFCI_22025

19. L-Threonine:NAD+ oxidoreductase (rxn01068_c0), EC 1.1.1.103
   NAD + L-Threonine <-> NADH + H+ + L-2-Amino-acetoacetate  (cytosol)
   Genes: LIDFCI_10420

20. L-threonine acetaldehyde-lyase (glycine-forming) (rxn00541_c0), EC 4.1.2.5
   L-Threonine <-> Glycine + Acetaldehyde  (cytosol)
   Genes: LIDFCI_12450

21. L-Allothreonine acetaldehyde-lyase (rxn04142_c0), EC 4.1.2.48, 4.1.2.49, 4.1.2.5
   L-Allothreonine <-> Glycine + Acetaldehyde  (cytosol)
   Genes: LIDFCI_12450

22. Acetyl-CoA:glycine C-acetyltransferase (rxn00274_c0), EC 2.3.1.29
   Acetyl-CoA + Glycine -> CoA + L-2-Amino-acetoacetate  (cytosol)
   Genes: LIDFCI_10425

23. choline dehydrogenase (rxn10770_c0), EC 1.1.1.1
   NAD + Choline <-> NADH + H+ + Betaine aldehyde  (cytosol)
   Genes: LIDFCI_02010 or LIDFCI_09550